De Novo Triacylglycerol Biosynthesis TG(i-20:0/a-13:0/10:0) (SMP0040214, PW041118)

Organism: Homo sapiens
Category: Metabolic

Summary:
A triglyceride (TG, triacylglycerol, TAG, or triacylglyceride) is an ester derived from glycerol and three fatty acids. Triglycerides are the main constituents of body fat in humans and other animals, as well as vegetable fat. They are also present in the blood to enable the bidirectional transference of adipose fat and blood glucose from the liver, and are a major component of human skin oils. (Wikipedia) De novo biosynthesis of triglycerides is also known as the phosphatidic acid pathway, and it is mainly associated with the liver and adipose tissue. All membrane-localized enzymes are coloured dark green in the image. First, dihydroxyacetone phosphate (or glycerone phosphate) from glycolysis is used by the cytosolic enzyme glycerol-3-phosphate dehydrogenase [NAD(+)] to synthesize sn-glycerol 3-phosphate. Second, the mitochondrial outer membrane enzyme glycerol-3-phosphate acyltransferase esterifies an acyl-group to the sn-1 position of sn-glycerol 3-phosphate to form 1-acyl-sn-glycerol 3-phosphate (lysophosphatidic acid or LPA). The next three steps are localized to the endoplasmic reticulum membrane. The enzyme 1-acyl-sn-glycerol-3-phosphate acyltransferase converts LPA into phosphatidic acid (1,2-diacyl-sn-glycerol 3-phosphate) by esterifying an acyl-group to the sn-2 position of the glycerol backbone. Next, magnesium-dependent phosphatidate phosphatase catalyzes the conversion of phosphatidic acid into diacylglycerol. Last, the enzyme diacylglycerol O-acyltransferase synthesizes triacylglycerol from diacylglycerol and a fatty acyl-CoA.

Proteins:
Glycerol-3-phosphate acyltransferase 1, mitochondrial (GPAM, Q9HCL2); Glycerol-3-phosphate dehydrogenase [NAD(+)], cytoplasmic (GPD1, P21695); 1-acyl-sn-glycerol-3-phosphate acyltransferase alpha (AGPAT1, Q99943); Diacylglycerol O-acyltransferase 1 (DGAT1, O75907); Phosphatidate phosphatase LPIN1 (LPIN1, Q14693)

Metabolites:
Anteisotridecanoyl-CoA; Coenzyme A; DG(i-20:0/a-13:0/0:0); Decanoyl-CoA; Dihydroxyacetone phosphate; Glycerol 3-phosphate; Hydrogen Ion; Isoeicosanoyl-CoA; LPA(i-20:0/0:0); NAD; NADH; PA(i-20:0/a-13:0); Phosphate; TG(i-20:0/a-13:0/10:0); Water

Steps:
1. NADH + Dihydroxyacetone phosphate + Hydrogen Ion => NAD + Glycerol 3-phosphate; enzyme: Glycerol-3-phosphate dehydrogenase [NAD(+)], cytoplasmic (GPD1)
2. Isoeicosanoyl-CoA + Glycerol 3-phosphate => Coenzyme A + LPA(i-20:0/0:0); enzyme: Glycerol-3-phosphate acyltransferase 1, mitochondrial (GPAM)
3. Anteisotridecanoyl-CoA + LPA(i-20:0/0:0) => Coenzyme A + PA(i-20:0/a-13:0); enzyme: 1-acyl-sn-glycerol-3-phosphate acyltransferase alpha (AGPAT1)
4. Water + PA(i-20:0/a-13:0) => DG(i-20:0/a-13:0/0:0) + Phosphate; enzyme: Phosphatidate phosphatase LPIN1 (LPIN1)
5. DG(i-20:0/a-13:0/0:0) + Decanoyl-CoA => TG(i-20:0/a-13:0/10:0) + Coenzyme A; enzyme: Diacylglycerol O-acyltransferase 1 (DGAT1)

Linked pathways:
Glycolysis via Dihydroxyacetone phosphate

References:
PMID 18238778, PMID 21873652, PMID 16214399, PMID 8944226, PMID 24549054, PMID 7772607, PMID 14702039, PMID 17974005